E3R09 (sirno/niche_expansion_data): Pentose phosphate pathway
Organism: an organism or community that the file does not name
7 reactions and 7 genes.
The model file names no subsystems; reactions are grouped by the subsystem or pathway that their identifiers have in BiGG, VMH, KEGG or MetaCyc, so a group may be only a fragment of its pathway.

1. 2-dehydro-3-deoxy-phosphogluconate aldolase (EDA), EC 4.1.2.55
   2-Dehydro-3-deoxy-D-gluconate 6-phosphate -> Glyceraldehyde 3-phosphate + Pyruvate  (cytosol)
   Genes: SEED_fig_6666666_289261_peg_2359

2. Transaldolase (TALA), EC 2.2.1.2
   Glyceraldehyde 3-phosphate + Sedoheptulose 7-phosphate <-> D-Erythrose 4-phosphate + D-Fructose 6-phosphate  (cytosol)
   Genes: SEED_fig_6666666_289261_peg_1274

3. Sedoheptulose 1,7-bisphosphate D-glyceraldehyde-3-phosphate-lyase (FBA3), EC 4.1.2.13
   Sedoheptulose 1,7-bisphosphate <-> Dihydroxyacetone phosphate + D-Erythrose 4-phosphate  (cytosol)
   Genes: SEED_fig_6666666_289261_peg_287

4. Transketolase (TKT2), EC 2.2.1.1
   D-Erythrose 4-phosphate + D-Xylulose 5-phosphate <-> D-Fructose 6-phosphate + Glyceraldehyde 3-phosphate  (cytosol)
   Genes: SEED_fig_6666666_289261_peg_3257 or (SEED_fig_6666666_289261_peg_3256 and SEED_fig_6666666_289261_peg_3257)

5. Transketolase (TKT1), EC 2.2.1.1
   Alpha-D-Ribose 5-phosphate + D-Xylulose 5-phosphate <-> Glyceraldehyde 3-phosphate + Sedoheptulose 7-phosphate  (cytosol)
   Genes: SEED_fig_6666666_289261_peg_3257 or (SEED_fig_6666666_289261_peg_3256 and SEED_fig_6666666_289261_peg_3257)

6. Ribose-5-phosphate isomerase (RPI), EC 5.3.1.6
   Alpha-D-Ribose 5-phosphate <-> D-Ribulose 5-phosphate  (cytosol)
   Genes: SEED_fig_6666666_289261_peg_1502

7. Ribulose 5-phosphate 3-epimerase (RPE), EC 5.1.3.1
   D-Ribulose 5-phosphate <-> D-Xylulose 5-phosphate  (cytosol)
   Genes: SEED_fig_6666666_289261_peg_300